One subsystem of AGORA2 Enterococcus faecium 7330614 1, a genome-scale metabolic model of Enterococcus faecium 7330614 1, version 2.01: 4 reactions and 2 genes.

- glycochenodeoxycholate + H2O -> chenodeoxycholate + Glycine + H+ in the extracellular space. Glycochenodeoxycholate hydrolysis by bile salt hydrolase (EC 3.5.1.24), encoded by 1157422.3.1432.peg or 1157422.3.1508.peg.
- glycocholate + H2O -> Cholate + Glycine + H+ in the extracellular space. Glycocholate hydrolysis by bile salt hydrolase (EC 3.5.1.24), encoded by 1157422.3.1432.peg or 1157422.3.1508.peg.
- H2O + taurochenodeoxycholate -> chenodeoxycholate + H+ + Taurine in the extracellular space. Taurochenodeoxycholate hydrolysis by bile salt hydrolase (EC 3.5.1.24, EC 3.5.1.74), encoded by 1157422.3.1432.peg or 1157422.3.1508.peg.
- H2O + taurocholate -> Cholate + H+ + Taurine in the extracellular space. Taurocholate hydrolysis by bile salt hydrolase (EC 3.5.1.24), encoded by 1157422.3.1432.peg or 1157422.3.1508.peg.

Genes: 1157422.3.1432.peg, 1157422.3.1508.peg

Subsystem: Bile acid metabolism